Lactobacillus selangorensis strain ATCC BAA-66 (Tjmoutinho/Lactobacillus): Sphingolipid metabolism
Organism: Lactobacillus selangorensis
3 reactions and 2 genes.
The model file names no subsystems; reactions are grouped by the subsystem or pathway that their identifiers have in BiGG, VMH, KEGG or MetaCyc, so a group may be only a fragment of its pathway.

- H2O + LacCer ⇌ Galactose + Glucocerebroside in the cytosol. beta-D-Galactosyl-1,4-beta-D-glucosylceramide galactohydrolase (EC 3.2.1.23), encoded by 81857_._3_._peg_._2066.
- H2O + LacCer ⇌ beta D-Galactose + Glucocerebroside in the cytosol. beta-D-Galactosyl-1,4-beta-D-glucosylceramide galactohydrolase (EC 3.2.1.23), encoded by 81857_._3_._peg_._2066.
- H2O + Sphingomyelin ⇌ H+ + Ceramide + Phosphocholine in the cytosol. Sphingomyelin cholinephosphohydrolase (EC 3.1.4.12), encoded by 81857_._3_._peg_._1109.